dimethyl sulfide biosynthesis from methionine in an organism or community that the file does not name
Subsystem of GCA_025147485.1 (dienerlab/2026_strain_course), a genome-scale metabolic model of an organism or community that the file does not name. It holds 4 reactions and 8 genes.

- H2O + L-Methionine → NH3 + MTTL + 2-Oxobutyrate in the cytosol. L-methionine methanethiol-lyase (deaminating;2-oxobutanoate-forming) (EC 4.4.1.11), encoded by CP102263_1_2073 or CP102263_1_3656. KEGG R00654; MetaNetX MNXR101474.
- H2O + Selenomethionine ⇌ NH3 + 2-Oxobutyrate + Methaneselenol in the cytosol. Selenomethionine methanethiol-lyase (deaminating) (EC 4.4.1.1, 4.4.1.28), encoded by CP102263_1_1627 or CP102263_1_1900 or CP102263_1_2073 or CP102263_1_2168 or CP102263_1_2575 or CP102263_1_3656 or CP102263_1_3750 or CP102263_1_850. KEGG R04770; MetaNetX MNXR109104.
- L-Methionine ⇌ MTTL + 2-Aminobut-2-enoate in the cytosol. L-methionine methanethiol-lyase (EC 4.4.1.11), encoded by CP102263_1_2073 or CP102263_1_3656. KEGG R08635; MetaNetX MNXR112155.
- H2O + 2-Aminobut-2-enoate → NH3 + 2-Oxobutyrate in the cytosol. 2-Aminobut-2-enoate aminohydrolase (spontaneous) (EC 4.4.1.1, 4.4.1.28), encoded by CP102263_1_1627 or CP102263_1_1900 or CP102263_1_2073 or CP102263_1_2168 or CP102263_1_2575 or CP102263_1_3656 or CP102263_1_3750 or CP102263_1_850. KEGG R08637; MetaNetX MNXR112157.